Pathway: Microbial metabolism in diverse environments - Metapseudomonas otitidis (part 2 of 2)
KEGG pathway poj01120
Organism: Metapseudomonas otitidis (Prokaryotes > Bacteria > other Gammaproteobacteria > Metapseudomonas)
Genes are placed on KEGG's reference pathway by orthology. The organism may not use every step.

Further reactions
- (S)-3-Hydroxybutanoyl-CoA <=> Acetoacetyl-CoA. (S)-3-Hydroxybutanoyl-CoA + NADP+ <=> Acetoacetyl-CoA + NADPH + H+ (R01976, EC 1.1.1.157). Catalysed by 3-hydroxybutyryl-CoA dehydrogenase: PtoMrB4_25170, PtoMrB4_43990.
- 4-Methylcatechol <=> 3-Methyl-cis,cis-hexadienedioate. 4-Methylcatechol + Oxygen <=> 3-Methyl-cis,cis-hexadienedioate (R05299, EC 1.13.11.1). Catalysed by catechol 1,2-dioxygenase: catA.
- 3-Methyl-cis,cis-hexadienedioate <=> 3-Methylmuconolactone (R09229, EC 5.5.1.1). Catalysed by muconate cycloisomerase: catB.
- L-Glutamate <=> L-Glutamine. 2 L-Glutamate + NADP+ <=> L-Glutamine + 2-Oxoglutarate + NADPH + H+ (R00114, EC 1.4.1.13). Catalysed by glutamate synthase (NADPH) large chain: gltB; glutamate synthase (NADPH) small chain: gltD.
- L-Glutamate <=> 2-Oxoglutarate. L-Glutamate + NAD+ + H2O <=> 2-Oxoglutarate + Ammonia + NADH + H+ (R00243, EC 1.4.1.2). Catalysed by glutamate dehydrogenase: gdhB (PtoMrB4_39790).
- 2-Oxoglutarate <=> Succinyl-CoA. 2-Oxoglutarate + CoA + NAD+ <=> Succinyl-CoA + CO2 + NADH + H+ (R08549, EC 1.2.1.105). Catalysed by 2-oxoglutarate dehydrogenase E1 component: sucA (PtoMrB4_35390); dihydrolipoyl dehydrogenase: lpdG; 2-oxoglutarate dehydrogenase E2 component (dihydrolipoamide succinyltransferase): sucB (PtoMrB4_35380).
- 4-Aminobutanoate <=> Succinate semialdehyde. 4-Aminobutanoate + 2-Oxoglutarate <=> Succinate semialdehyde + L-Glutamate (R01648, EC 2.6.1.19). Catalysed by 5-aminovalerate/4-aminobutyrate aminotransferase: davT.
- L-Glutamate <=> L-Glutamyl-tRNA(Glu). tRNA(Glu) + L-Glutamate + ATP <=> L-Glutamyl-tRNA(Glu) + Diphosphate + AMP (R05578, EC 6.1.1.17). Catalysed by glutamyl-tRNA synthetase: gltX (PtoMrB4_38360).
- L-Glutamyl-tRNA(Glu) <=> (S)-4-Amino-5-oxopentanoate. L-Glutamyl-tRNA(Glu) + NADPH + H+ <=> (S)-4-Amino-5-oxopentanoate + tRNA(Glu) + NADP+ (R04109, EC 1.2.1.70). Catalysed by glutamyl-tRNA reductase: hemA (PtoMrB4_47600).
- (S)-4-Amino-5-oxopentanoate <=> 5-Aminolevulinate. 5-Aminolevulinate <=> (S)-4-Amino-5-oxopentanoate (R02272, EC 5.4.3.8). Catalysed by glutamate-1-semialdehyde 2,1-aminomutase: hemL (PtoMrB4_09540), PtoMrB4_55400.
- 5-Aminolevulinate <=> Porphobilinogen. 2 5-Aminolevulinate <=> Porphobilinogen + 2 H2O (R00036, EC 4.2.1.24). Catalysed by porphobilinogen synthase: PtoMrB4_02340.
- Porphobilinogen <=> Hydroxymethylbilane. 4 Porphobilinogen + H2O <=> Hydroxymethylbilane + 4 Ammonia (R00084, EC 2.5.1.61). Catalysed by hydroxymethylbilane synthase: hemC_1 (PtoMrB4_02100).
- Hydroxymethylbilane <=> Uroporphyrinogen III. Hydroxymethylbilane <=> Uroporphyrinogen III + H2O (R03165, EC 4.2.1.75). Catalysed by uroporphyrinogen-III synthase: hemD (PtoMrB4_02110).
- Uroporphyrinogen III <=> Precorrin 2. 2 S-Adenosyl-L-methionine + Uroporphyrinogen III <=> 2 S-Adenosyl-L-homocysteine + Precorrin 2 (R03194, EC 2.1.1.107). Catalysed by uroporphyrin-III C-methyltransferase / precorrin-2 dehydrogenase / sirohydrochlorin ferrochelatase: cysG (PtoMrB4_22950); uroporphyrin-III C-methyltransferase: PtoMrB4_26680; uroporphyrin-III C-methyltransferase: PtoMrB4_02120.
- Precorrin 2 <=> Sirohydrochlorin. Precorrin 2 + NAD+ <=> Sirohydrochlorin + NADH + H+ (R03947, EC 1.3.1.76). Catalysed by uroporphyrin-III C-methyltransferase / precorrin-2 dehydrogenase / sirohydrochlorin ferrochelatase: cysG.
- Isocitrate <=> Glyoxylate. Isocitrate <=> Succinate + Glyoxylate (R00479, EC 4.1.3.1). Catalysed by isocitrate/methylisocitrate lyase: PtoMrB4_22720.
- 3-Phospho-D-glycerate <=> 3-Phosphonooxypyruvate. 3-Phospho-D-glycerate + NAD+ <=> 3-Phosphonooxypyruvate + NADH + H+ (R01513, EC 1.1.1.95). Catalysed by D-3-phosphoglycerate dehydrogenase / 2-oxoglutarate reductase: serA (PtoMrB4_02980).
- D-Glyceraldehyde 3-phosphate <=> 3-Phospho-D-glycerate. D-Glyceraldehyde 3-phosphate + NADP+ + H2O <=> 3-Phospho-D-glycerate + NADPH + H+ (R01058, EC 1.2.1.9). Catalysed by glyceraldehyde-3-phosphate dehydrogenase (NADP+): PtoMrB4_24270.
- D-Ribose 5-phosphate <=> 5-Phospho-alpha-D-ribose 1-diphosphate. ATP + D-Ribose 5-phosphate <=> AMP + 5-Phospho-alpha-D-ribose 1-diphosphate (R01049, EC 2.7.6.1). Catalysed by ribose-phosphate pyrophosphokinase: prs (PtoMrB4_47640).
- N6-Hydroxy-L-lysine <=> N6-Acetyl-N6-hydroxy-L-lysine. Acetyl-CoA + N6-Hydroxy-L-lysine <=> CoA + N6-Acetyl-N6-hydroxy-L-lysine (R03168, EC 2.3.1.102). Catalysed by acetyl CoA:N6-hydroxylysine acetyl transferase: PtoMrB4_26010.
- L-Serine <=> O-Acetyl-L-serine. L-Serine + Acetyl-CoA <=> O-Acetyl-L-serine + CoA (R00586, EC 2.3.1.30). Catalysed by serine O-acetyltransferase: PtoMrB4_21440, PtoMrB4_37640, PtoMrB4_38530, PtoMrB4_45570.
- Hydrogen sulfide + O-Acetyl-L-serine <=> Acetate + L-Cysteine. O-Acetyl-L-serine + Hydrogen sulfide <=> L-Cysteine + Acetate (R00897, EC 2.5.1.47). Catalysed by cysteine synthase: cysK (PtoMrB4_18000), PtoMrB4_37650.
- L-Serine <=> 5,10-Methylenetetrahydromethanopterin. L-Serine + 5,6,7,8-Tetrahydromethanopterin <=> 5,10-Methylenetetrahydromethanopterin + Glycine + H2O (R09099, EC 2.1.2.1). Catalysed by glycine hydroxymethyltransferase: glyA1, glyA2.
- 2-Phospho-D-glycerate <=> 3-Phospho-D-glycerate (R01518, EC 5.4.2.12). Catalysed by 2,3-bisphosphoglycerate-independent phosphoglycerate mutase: gpmI (PtoMrB4_52820).
- alpha-D-Glucose 6-phosphate <=> beta-D-Fructose 6-phosphate (R02740, EC 5.3.1.9). Catalysed by glucose-6-phosphate isomerase: pgi.
- Homogentisate <=> 4-Maleylacetoacetate. Homogentisate + Oxygen <=> 4-Maleylacetoacetate (R02519, EC 1.13.11.5). Catalysed by homogentisate 1,2-dioxygenase: hmgA (PtoMrB4_33500).
- 4-Maleylacetoacetate <=> 4-Fumarylacetoacetate (R03181, EC 5.2.1.2). Catalysed by maleylacetoacetate isomerase: maiA (PtoMrB4_33470).
- 4-Hydroxybenzoate <=> Phenol. 4-Hydroxybenzoate <=> Phenol + CO2 (R01238, EC 4.1.1.61). Catalysed by flavin prenyltransferase: ubiX (PtoMrB4_09110).
- 3,4-Dihydroxybenzoate <=> 3-Carboxy-cis,cis-muconate. 3,4-Dihydroxybenzoate + Oxygen <=> 3-Carboxy-cis,cis-muconate (R01631, EC 1.13.11.3). Catalysed by protocatechuate 3,4-dioxygenase, alpha subunit: pcaG (PtoMrB4_31490); protocatechuate 3,4-dioxygenase, beta subunit: PtoMrB4_31500.
- Formate <=> CO2. Formate + NAD+ <=> H+ + CO2 + NADH (R00519, EC 1.17.1.9). Catalysed by formate dehydrogenase major subunit: fdhF (PtoMrB4_04610), fdnG (PtoMrB4_07780); formate dehydrogenase iron-sulfur subunit: fdsB (PtoMrB4_04600), fdnH (PtoMrB4_07790); formate dehydrogenase subunit delta: PtoMrB4_04620; formate dehydrogenase subunit gamma: fdsG (PtoMrB4_04590), fdnI (PtoMrB4_07800).
- 4-Hydroxybenzoate <=> 3,4-Dihydroxybenzoate. 4-Hydroxybenzoate + Oxygen + NADPH + H+ <=> 3,4-Dihydroxybenzoate + NADP+ + H2O (R01298, EC 1.14.13.2). Catalysed by p-hydroxybenzoate 3-monooxygenase: pobA (PtoMrB4_21050).
- 4-Hydroxybenzoate <=> 4-Hydroxybenzoyl-CoA. 4-Hydroxybenzoyl-CoA + H2O <=> 4-Hydroxybenzoate + CoA (R01301, EC 3.1.2.23). Catalysed by 4-hydroxybenzoyl-CoA thioesterase: PtoMrB4_42540.
- Methylamine <=> Formaldehyde. Methylamine + H2O + 2 Amicyanin <=> Formaldehyde + Ammonia + 2 Reduced amicyanin + 2 H+ (R00606, EC 1.4.9.1). Catalysed by quinohemoprotein amine dehydrogenase: PtoMrB4_25230.
- Formaldehyde <=> Formate. Formaldehyde + NAD+ + H2O <=> Formate + NADH + H+ (R00604, EC 1.2.1.46). Catalysed by glutathione-independent formaldehyde dehydrogenase: PtoMrB4_04870.
- S-(Hydroxymethyl)glutathione <=> S-Formylglutathione. S-(Hydroxymethyl)glutathione + NAD+ <=> S-Formylglutathione + NADH + H+ (R06983, EC 1.1.1.284). Catalysed by S-(hydroxymethyl)glutathione dehydrogenase / alcohol dehydrogenase: adhC (PtoMrB4_43370).
- S-Formylglutathione <=> Formate. S-Formylglutathione + H2O <=> Formate + Glutathione (R00527, EC 3.1.2.12). Catalysed by S-formylglutathione hydrolase: PtoMrB4_43360.
- Formaldehyde <=> 5,10-Methylenetetrahydromethanopterin. 5,6,7,8-Tetrahydromethanopterin + Formaldehyde <=> 5,10-Methylenetetrahydromethanopterin + H2O (R08058, EC 4.2.1.147). Catalysed by 5,6,7,8-tetrahydromethanopterin hydro-lyase: PtoMrB4_31270.
- L-Aspartate 4-semialdehyde <=> (2S,4S)-4-Hydroxy-2,3,4,5-tetrahydrodipicolinate. L-Aspartate 4-semialdehyde + Pyruvate <=> (2S,4S)-4-Hydroxy-2,3,4,5-tetrahydrodipicolinate + H2O (R10147, EC 4.3.3.7). Catalysed by 4-hydroxy-tetrahydrodipicolinate synthase: dapA_2 (PtoMrB4_39920), dapA_3 (PtoMrB4_42390), PtoMrB4_51130.
- 2-Oxohept-3-enedioate <=> 2,4-Dihydroxyhept-2-enedioate. 2-Oxohept-3-enedioate + H2O <=> 2,4-Dihydroxyhept-2-enedioate (R04132, EC 4.2.1.-). Catalysed by 2-oxo-hept-3-ene-1,7-dioate hydratase: hpcG (PtoMrB4_16740).
- 3-Hydroxypimeloyl-CoA <=> 3-Oxopimeloyl-CoA. 3-Hydroxypimeloyl-CoA + NAD+ <=> 3-Oxopimeloyl-CoA + NADH + H+ (R05305, EC 1.1.1.35). Catalysed by 3-hydroxyacyl-CoA dehydrogenase / enoyl-CoA hydratase / 3-hydroxybutyryl-CoA epimerase: PtoMrB4_20700; 3-hydroxyacyl-CoA dehydrogenase / enoyl-CoA hydratase / 3-hydroxybutyryl-CoA epimerase / enoyl-CoA isomerase: fadB.
- 3-Oxopimeloyl-CoA <=> Glutaryl-CoA. 3-Oxopimeloyl-CoA + CoA <=> Glutaryl-CoA + Acetyl-CoA (R05586, EC 2.3.1.16). Catalysed by acetyl-CoA acyltransferase: fadA, PtoMrB4_40880.
- Xanthine <=> Urate. Xanthine + NAD+ + H2O <=> Urate + NADH + H+ (R02103, EC 1.17.1.4). Catalysed by xanthine dehydrogenase small subunit: xdhA (PtoMrB4_19940); xanthine dehydrogenase large subunit: xdhB (PtoMrB4_19930).
- 5-Hydroxyisourate <=> 5-Hydroxy-2-oxo-4-ureido-2,5-dihydro-1H-imidazole-5-carboxylate. 5-Hydroxyisourate + H2O <=> 5-Hydroxy-2-oxo-4-ureido-2,5-dihydro-1H-imidazole-5-carboxylate (R06601, EC 3.5.2.17). Catalysed by 5-hydroxyisourate hydrolase: PtoMrB4_33450, PtoMrB4_35640.
- (S)-Allantoin <=> Allantoate. (S)-Allantoin + H2O <=> Allantoate (R02425, EC 3.5.2.5). Catalysed by allantoinase: PtoMrB4_35650.
- Urea <=> HCO3- + Ammonia. Urea + 2 H2O <=> HCO3- + 2 Ammonia (R13420, EC 3.5.1.5). Catalysed by urease subunit alpha: ureC2 (PtoMrB4_07330); urease subunit beta: ureB (PtoMrB4_07340); urease subunit gamma: ureA (PtoMrB4_07370).
- Ammonia <=> L-Glutamine. ATP + L-Glutamate + Ammonia <=> ADP + Orthophosphate + L-Glutamine (R00253, EC 6.3.1.2). Catalysed by glutamine synthetase: PtoMrB4_02770, spuB (PtoMrB4_02790), PtoMrB4_05730, PtoMrB4_36760, PtoMrB4_44100, glnA (PtoMrB4_52720), PtoMrB4_55410.
- (S)-Ureidoglycine <=> (S)-Ureidoglycolate. (S)-Ureidoglycine + H2O <=> (S)-Ureidoglycolate + Ammonia (R05554, EC 3.5.3.26). Catalysed by (S)-ureidoglycine aminohydrolase: PtoMrB4_15680.
- Acrylic acid <=> Propenoyl-CoA. Acetyl-CoA + Acrylic acid <=> Acetate + Propenoyl-CoA (R05509, EC 2.8.3.12). Catalysed by glutaconate CoA-transferase, subunit A: PtoMrB4_30840; glutaconate CoA-transferase, subunit B: PtoMrB4_30830.
- Acrylic acid <=> Acrylamide. Acrylic acid + Ammonia <=> Acrylamide + H2O (R05551, EC 3.5.1.4). Catalysed by amidase: PtoMrB4_02460, PtoMrB4_13140, PtoMrB4_25830, PtoMrB4_45760.
- 3'-Phosphoadenylyl sulfate <=> Adenylyl sulfate. 3'-Phosphoadenylyl sulfate + H2O <=> Adenylyl sulfate + Orthophosphate (R00508, EC 3.1.3.7). Catalysed by 3'(2'), 5'-bisphosphate nucleotidase: cysQ (PtoMrB4_53310).
- O-Succinyl-L-homoserine + Hydrogen sulfide <=> L-Homocysteine + Succinate (R01288, EC 2.5.1.48, 2.5.1.-). Catalysed by cystathionine gamma-synthase: PtoMrB4_25520, mdeA (PtoMrB4_53900); O-succinylhomoserine sulfhydrylase: metZ (PtoMrB4_38120).
- Hydrogen sulfide <=> Polysulfide. n Hydrogen sulfide + n Quinone <=> Polysulfide + n Hydroquinone (R10152, EC 1.8.5.4). Catalysed by sulfide:quinone oxidoreductase: PtoMrB4_49510.
- Methanethiol <=> Dimethyl sulfide. S-Adenosyl-L-methionine + Methanethiol <=> S-Adenosyl-L-homocysteine + Dimethyl sulfide (R11546, EC 2.1.1.334). Catalysed by methanethiol S-methyltransferase: PtoMrB4_21910.
- Thiosulfate <=> Sulfite. Thiosulfate + Cyanide ion <=> Sulfite + Thiocyanate (R01931, EC 2.8.1.1). Catalysed by thiosulfate/3-mercaptopyruvate sulfurtransferase: sseA (PtoMrB4_40580), rhdA (PtoMrB4_50790); thiosulfate sulfurtransferase: glpE (PtoMrB4_06030); thiosulfate sulfurtransferase: PtoMrB4_20680.
- Carbamoyl phosphate <=> Ammonia + CO2. ATP + Ammonia + HCO3- <=> ADP + Carbamoyl phosphate + H2O (R00150, EC 2.7.2.2). Catalysed by carbamate kinase: arcC (PtoMrB4_53290).
- D-Glucose 1-phosphate <=> UDP-glucose. UTP + D-Glucose 1-phosphate <=> Diphosphate + UDP-glucose (R00289, EC 2.7.7.9). Catalysed by UTP--glucose-1-phosphate uridylyltransferase: galU (PtoMrB4_23840).
- UDP-glucose <=> UDP-glucuronate. UDP-glucose + H2O + 2 NAD+ <=> UDP-glucuronate + 2 NADH + 2 H+ (R00286, EC 1.1.1.22). Catalysed by UDPglucose 6-dehydrogenase: udg (PtoMrB4_23830).
- O-Phospho-L-serine <=> L-Serine. O-Phospho-L-serine + H2O <=> L-Serine + Orthophosphate (R00582, EC 3.1.3.3). Catalysed by phosphoserine phosphatase: PtoMrB4_50830; phosphoserine / homoserine phosphotransferase: thrH (PtoMrB4_18510).
- (R)-Lactate <=> Pyruvate. (R)-Lactate + NAD+ <=> Pyruvate + NADH + H+ (R00704, EC 1.1.1.28). Catalysed by D-lactate dehydrogenase: ldhA (PtoMrB4_43010).
- Ethanol <=> Acetaldehyde. Ethanol + NADP+ <=> Acetaldehyde + NADPH + H+ (R00746, EC 1.1.1.2). Catalysed by alcohol dehydrogenase (NADP+): yahK (PtoMrB4_25800).
- Ethanol <=> Acetaldehyde. Ethanol + NAD+ <=> Acetaldehyde + NADH + H+ (R00754, EC 1.1.1.1). Catalysed by S-(hydroxymethyl)glutathione dehydrogenase / alcohol dehydrogenase: adhC; alcohol dehydrogenase, propanol-preferring: adhA (PtoMrB4_54980).
- D-Fructose 1-phosphate <=> Glycerone phosphate. D-Fructose 1-phosphate <=> Glycerone phosphate + D-Glyceraldehyde (R02568, EC 4.1.2.13). Catalysed by fructose-bisphosphate aldolase, class II: fba.
- beta-D-Glucose <=> beta-D-Glucose 6-phosphate. ATP + beta-D-Glucose <=> ADP + beta-D-Glucose 6-phosphate (R01600, EC 2.7.1.2). Catalysed by glucokinase: glk (PtoMrB4_23920).
- alpha-D-Glucose <=> alpha-D-Glucose 6-phosphate. ATP + alpha-D-Glucose <=> ADP + alpha-D-Glucose 6-phosphate (R01786, EC 2.7.1.2). Catalysed by glucokinase: glk.
- D-Glucose 1-phosphate <=> alpha-D-Glucose 6-phosphate (R00959, EC 5.4.2.2). Catalysed by phosphomannomutase / phosphoglucomutase: PtoMrB4_01620.
- Butanoyl-CoA <=> Crotonoyl-CoA. Butanoyl-CoA + NAD+ <=> Crotonoyl-CoA + NADH + H+ (R01171, EC 1.3.1.44). Catalysed by enoyl-[acyl-carrier protein] reductase / trans-2-enoyl-CoA reductase (NAD+): fabV (PtoMrB4_10190).
- Butanoyl-CoA <=> Crotonoyl-CoA. Butanoyl-CoA + FAD <=> FADH2 + Crotonoyl-CoA (R01175, EC 1.3.8.1). Catalysed by butyryl-CoA dehydrogenase: PtoMrB4_27220.
- Benzoyl phosphate <=> Benzoate. Benzoyl phosphate + H2O <=> Benzoate + Orthophosphate (R01421, EC 3.6.1.7). Catalysed by acylphosphatase: acyP (PtoMrB4_42700).
- Pyridoxamine <=> Pyridoxal. Pyridoxamine + H2O + Oxygen <=> Pyridoxal + Ammonia + Hydrogen peroxide (R01710, EC 1.4.3.5). Catalysed by pyridoxamine 5'-phosphate oxidase: pdxH (PtoMrB4_14580).
- Pyridoxine <=> Pyridoxal. Pyridoxine + Oxygen <=> Pyridoxal + Hydrogen peroxide (R01711, EC 1.4.3.5). Catalysed by pyridoxamine 5'-phosphate oxidase: pdxH.
- L-Homoserine <=> O-Phospho-L-homoserine. ATP + L-Homoserine <=> ADP + O-Phospho-L-homoserine (R01771, EC 2.7.1.39). Catalysed by phosphoserine / homoserine phosphotransferase: thrH; homoserine kinase type II: thrB (PtoMrB4_00960).
- O-Phospho-L-homoserine <=> L-Threonine. O-Phospho-L-homoserine + H2O <=> L-Threonine + Orthophosphate (R01466, EC 4.2.3.1). Catalysed by threonine synthase: thrC_1 (PtoMrB4_25550), thrC_2 (PtoMrB4_44950).
- L-Threonine <=> Glycine. L-Threonine <=> Glycine + Acetaldehyde (R00751, EC 4.1.2.48). Catalysed by threonine aldolase: ltaE (PtoMrB4_04780), PtoMrB4_40010.
- L-Homoserine <=> L-Aspartate 4-semialdehyde. L-Homoserine + NAD+ <=> L-Aspartate 4-semialdehyde + NADH + H+ (R01773, EC 1.1.1.3). Catalysed by homoserine dehydrogenase: thrA (PtoMrB4_25570), hom (PtoMrB4_44960).
- L-Homoserine <=> L-Aspartate 4-semialdehyde. L-Homoserine + NADP+ <=> L-Aspartate 4-semialdehyde + NADPH + H+ (R01775, EC 1.1.1.3). Catalysed by homoserine dehydrogenase: thrA, hom.
- L-Homoserine <=> O-Succinyl-L-homoserine. Succinyl-CoA + L-Homoserine <=> CoA + O-Succinyl-L-homoserine (R01777, EC 2.3.1.46). Catalysed by homoserine O-acetyltransferase/O-succinyltransferase: metX (PtoMrB4_03740).
- (S)-Lactaldehyde <=> (S)-Lactate. (S)-Lactaldehyde + NAD+ + H2O <=> (S)-Lactate + NADH + H+ (R01446, EC 1.2.1.22). Catalysed by lactaldehyde dehydrogenase / glycolaldehyde dehydrogenase: aldA.
- (4R,7R)-4-Isopropenyl-7-methyl-2-oxo-oxepanone <=> (3R)-6-Hydroxy-3-isopropenyl-heptanoate. (4R,7R)-4-Isopropenyl-7-methyl-2-oxo-oxepanone + H2O <=> (3R)-6-Hydroxy-3-isopropenyl-heptanoate (R06390, EC 3.1.1.83). Catalysed by epsilon-lactone hydrolase: PtoMrB4_35110.
- epsilon-Caprolactone <=> 6-Hydroxyhexanoic acid. epsilon-Caprolactone + H2O <=> 6-Hydroxyhexanoic acid (R03751, EC 3.1.1.83). Catalysed by epsilon-lactone hydrolase: PtoMrB4_35110.
- 4-Hydroxyphenylacetate <=> 3,4-Dihydroxyphenylacetate. 4-Hydroxyphenylacetate + Oxygen + NADH + H+ <=> 3,4-Dihydroxyphenylacetate + NAD+ + H2O (R02698, EC 1.14.14.9). Catalysed by 4-hydroxyphenylacetate 3-monooxygenase: PtoMrB4_16900.
- N-Succinyl-LL-2,6-diaminoheptanedioate <=> LL-2,6-Diaminoheptanedioate. N-Succinyl-LL-2,6-diaminoheptanedioate + H2O <=> Succinate + LL-2,6-Diaminoheptanedioate (R02734, EC 3.5.1.18). Catalysed by succinyl-diaminopimelate desuccinylase: dapE (PtoMrB4_43760).
- LL-2,6-Diaminoheptanedioate <=> meso-2,6-Diaminoheptanedioate (R02735, EC 5.1.1.7). Catalysed by diaminopimelate epimerase: dapF (PtoMrB4_01960).
- meso-2,6-Diaminoheptanedioate <=> L-Lysine. meso-2,6-Diaminoheptanedioate <=> L-Lysine + CO2 (R00451, EC 4.1.1.20). Catalysed by diaminopimelate decarboxylase: lysA (PtoMrB4_01970).
- 4-Hydroxy-3-methoxy-benzaldehyde <=> Vanillate. 4-Hydroxy-3-methoxy-benzaldehyde + NAD+ + H2O <=> Vanillate + NADH + H+ (R05699, EC 1.2.1.67). Catalysed by vanillin dehydrogenase: PtoMrB4_29620.
- Vanillate <=> 3,4-Dihydroxybenzoate. Vanillate + Oxygen + NADH + H+ <=> 3,4-Dihydroxybenzoate + NAD+ + H2O + Formaldehyde (R05274, EC 1.14.13.82). Catalysed by vanillate monooxygenase: vanA (PtoMrB4_29730); vanillate monooxygenase ferredoxin subunit: vanB (PtoMrB4_29740).
- L-Fuculose 1-phosphate <=> (S)-Lactaldehyde + Glycerone phosphate. L-Fuculose 1-phosphate <=> Glycerone phosphate + (S)-Lactaldehyde (R02262, EC 4.1.2.17). Catalysed by L-fuculose-phosphate aldolase: PtoMrB4_51120.
- D-Fructose <=> D-Fructose 1-phosphate. Protein N(pi)-phospho-L-histidine + D-Fructose <=> Protein histidine + D-Fructose 1-phosphate (R03232, EC 2.7.1.202). Catalysed by fructose PTS system EIIBC or EIIC component: PtoMrB4_24320.
- 2-Carboxy-2,5-dihydro-5-oxofuran-2-acetate <=> 3-Carboxy-cis,cis-muconate (R03307, EC 5.5.1.2). Catalysed by 3-carboxy-cis,cis-muconate cycloisomerase: pcaB (PtoMrB4_30810).
- 2-Carboxy-2,5-dihydro-5-oxofuran-2-acetate <=> 2-Oxo-2,3-dihydrofuran-5-acetate. 2-Carboxy-2,5-dihydro-5-oxofuran-2-acetate <=> 2-Oxo-2,3-dihydrofuran-5-acetate + CO2 (R03470, EC 4.1.1.44). Catalysed by 4-carboxymuconolactone decarboxylase: PtoMrB4_11720, pcaC (PtoMrB4_20580), PtoMrB4_30790, PtoMrB4_47680.
- Geranoyl-CoA <=> 3-(4-Methylpent-3-en-1-yl)pent-2-enedioyl-CoA. ATP + Geranoyl-CoA + HCO3- <=> ADP + Orthophosphate + 3-(4-Methylpent-3-en-1-yl)pent-2-enedioyl-CoA (R03494, EC 6.4.1.5). Catalysed by geranyl-CoA carboxylase alpha subunit: atuF (PtoMrB4_17770); geranyl-CoA carboxylase beta subunit: atuC (PtoMrB4_17800).
- 3-(4-Methylpent-3-en-1-yl)pent-2-enedioyl-CoA <=> 3-Hydroxy-3-(4-methylpent-3-en-1-yl)glutaryl-CoA. 3-Hydroxy-3-(4-methylpent-3-en-1-yl)glutaryl-CoA <=> 3-(4-Methylpent-3-en-1-yl)pent-2-enedioyl-CoA + H2O (R03493, EC 4.2.1.57). Catalysed by isohexenylglutaconyl-CoA hydratase: atuE (PtoMrB4_17780).
- 3-Hydroxy-3-(4-methylpent-3-en-1-yl)glutaryl-CoA <=> 7-Methyl-3-oxo-6-octenoyl-CoA. 3-Hydroxy-3-(4-methylpent-3-en-1-yl)glutaryl-CoA <=> 7-Methyl-3-oxo-6-octenoyl-CoA + Acetate (R08090, EC 4.1.3.4). Catalysed by hydroxymethylglutaryl-CoA lyase: liuE (PtoMrB4_32020).
- 7-Methyl-3-oxo-6-octenoyl-CoA <=> 5-Methylhex-4-enoyl-CoA + Acetyl-CoA. 7-Methyl-3-oxo-6-octenoyl-CoA + CoA <=> 5-Methylhex-4-enoyl-CoA + Acetyl-CoA (R08091, EC 2.3.1.16). Catalysed by acetyl-CoA acyltransferase: fadA, PtoMrB4_40880.
- (2E)-5-Methylhexa-2,4-dienoyl-CoA <=> 3-Hydroxy-5-methylhex-4-enoyl-CoA. (2E)-5-Methylhexa-2,4-dienoyl-CoA + H2O <=> 3-Hydroxy-5-methylhex-4-enoyl-CoA (R08093, EC 4.2.1.17). Catalysed by enoyl-CoA hydratase: paaF, PtoMrB4_44000; 3-hydroxyacyl-CoA dehydrogenase / enoyl-CoA hydratase / 3-hydroxybutyryl-CoA epimerase: PtoMrB4_20700; 3-hydroxyacyl-CoA dehydrogenase / enoyl-CoA hydratase / 3-hydroxybutyryl-CoA epimerase / enoyl-CoA isomerase: fadB.
- 3-Hydroxy-5-methylhex-4-enoyl-CoA <=> 5-Methyl-3-oxo-4-hexenoyl-CoA. 3-Hydroxy-5-methylhex-4-enoyl-CoA + NAD+ <=> 5-Methyl-3-oxo-4-hexenoyl-CoA + NADH + H+ (R08094, EC 1.1.1.35). Catalysed by 3-hydroxyacyl-CoA dehydrogenase / enoyl-CoA hydratase / 3-hydroxybutyryl-CoA epimerase: PtoMrB4_20700; 3-hydroxyacyl-CoA dehydrogenase / enoyl-CoA hydratase / 3-hydroxybutyryl-CoA epimerase / enoyl-CoA isomerase: fadB.
- 5-Methyl-3-oxo-4-hexenoyl-CoA <=> 3-Methylcrotonyl-CoA. 5-Methyl-3-oxo-4-hexenoyl-CoA + CoA <=> 3-Methylcrotonyl-CoA + Acetyl-CoA (R08095, EC 2.3.1.16). Catalysed by acetyl-CoA acyltransferase: fadA, PtoMrB4_40880.
- 2-Aminoethylphosphonate <=> Phosphonoacetaldehyde. 2-Aminoethylphosphonate + Pyruvate <=> Phosphonoacetaldehyde + L-Alanine (R04152, EC 2.6.1.37). Catalysed by 2-aminoethylphosphonate-pyruvate transaminase: phnW (PtoMrB4_09050).
- O-Phospho-L-serine <=> 3-Phosphonooxypyruvate. O-Phospho-L-serine + 2-Oxoglutarate <=> 3-Phosphonooxypyruvate + L-Glutamate (R04173, EC 2.6.1.52). Catalysed by phosphoserine aminotransferase: serC (PtoMrB4_38680).
- 2,3,4,5-Tetrahydrodipicolinate <=> (2S,4S)-4-Hydroxy-2,3,4,5-tetrahydrodipicolinate. 2,3,4,5-Tetrahydrodipicolinate + NAD+ + H2O <=> (2S,4S)-4-Hydroxy-2,3,4,5-tetrahydrodipicolinate + NADH + H+ (R04198, EC 1.17.1.8). Catalysed by 4-hydroxy-tetrahydrodipicolinate reductase: dapB (PtoMrB4_48730).
- 2,3,4,5-Tetrahydrodipicolinate <=> (2S,4S)-4-Hydroxy-2,3,4,5-tetrahydrodipicolinate. 2,3,4,5-Tetrahydrodipicolinate + NADP+ + H2O <=> (2S,4S)-4-Hydroxy-2,3,4,5-tetrahydrodipicolinate + NADPH + H+ (R04199, EC 1.17.1.8). Catalysed by 4-hydroxy-tetrahydrodipicolinate reductase: dapB.
- 3-Chloro-cis,cis-muconate <=> Protoanemonin. 3-Chloro-cis,cis-muconate <=> Protoanemonin + Hydrochloric acid + CO2 (R05390, EC 5.5.1.1). Catalysed by muconate cycloisomerase: catB.
- 2,3,4,5-Tetrahydrodipicolinate <=> N-Succinyl-2-L-amino-6-oxoheptanedioate. Succinyl-CoA + 2,3,4,5-Tetrahydrodipicolinate + H2O <=> CoA + N-Succinyl-2-L-amino-6-oxoheptanedioate (R04365, EC 2.3.1.117). Catalysed by 2,3,4,5-tetrahydropyridine-2,6-dicarboxylate N-succinyltransferase: dapD (PtoMrB4_43700).
- N-Succinyl-LL-2,6-diaminoheptanedioate <=> N-Succinyl-2-L-amino-6-oxoheptanedioate. N-Succinyl-LL-2,6-diaminoheptanedioate + 2-Oxoglutarate <=> N-Succinyl-2-L-amino-6-oxoheptanedioate + L-Glutamate (R04475, EC 2.6.1.17). Catalysed by acetylornithine/N-succinyldiaminopimelate aminotransferase: PtoMrB4_05590; N-succinyldiaminopimelate aminotransferase: PtoMrB4_43660.
- Ethanol <=> Acetaldehyde. Ethanol + 2 Ferricytochrome c <=> 2 Ferrocytochrome c + Acetaldehyde + 2 H+ (R05198, EC 1.1.2.8). Catalysed by alcohol dehydrogenase (cytochrome c): exaA (PtoMrB4_16670).
- 2-Chloroethanol <=> Chloroacetaldehyde. 2-Chloroethanol + 2 Ferricytochrome c <=> Chloroacetaldehyde + 2 Ferrocytochrome c + 2 H+ (R05285, EC 1.1.2.8). Catalysed by alcohol dehydrogenase (cytochrome c): exaA.
- 4-Methylmuconolactone <=> 3-Methyl-cis,cis-hexadienedioate (R05300, EC 5.5.1.1). Catalysed by muconate cycloisomerase: catB.
- trans-3-Chloro-2-propene-1-ol <=> trans-3-Chloroallyl aldehyde. trans-3-Chloro-2-propene-1-ol + NAD+ <=> trans-3-Chloroallyl aldehyde + NADH + H+ (R05233, EC 1.1.1.1). Catalysed by S-(hydroxymethyl)glutathione dehydrogenase / alcohol dehydrogenase: adhC; alcohol dehydrogenase, propanol-preferring: adhA.
- cis-3-Chloro-2-propene-1-ol <=> cis-3-Chloroallyl aldehyde. cis-3-Chloro-2-propene-1-ol + NAD+ <=> cis-3-Chloroallyl aldehyde + NADH + H+ (R05234, EC 1.1.1.1). Catalysed by S-(hydroxymethyl)glutathione dehydrogenase / alcohol dehydrogenase: adhC; alcohol dehydrogenase, propanol-preferring: adhA.
- Phenylacetaldehyde <=> Phenylacetic acid. Phenylacetaldehyde + NAD+ + H2O <=> Phenylacetic acid + NADH + H+ (R02536, EC 1.2.1.39). Catalysed by phenylacetaldehyde dehydrogenase: PtoMrB4_25220, feaB (PtoMrB4_39720).
- Benzoylacetyl-CoA <=> Benzoyl-CoA. Benzoylacetyl-CoA + CoA <=> Benzoyl-CoA + Acetyl-CoA (R05506, EC 2.3.1.16). Catalysed by acetyl-CoA acyltransferase: fadA, PtoMrB4_40880.
- 3-(3-Hydroxyphenyl)propanoic acid <=> 3-(2,3-Dihydroxyphenyl)propanoate. 3-(3-Hydroxyphenyl)propanoic acid + Oxygen + NADH + H+ <=> 3-(2,3-Dihydroxyphenyl)propanoate + H2O + NAD+ (R06786, EC 1.14.13.127). Catalysed by 3-(3-hydroxy-phenyl)propionate hydroxylase: mhpA.
- 4-Chlorocatechol <=> 3-Chloro-cis,cis-muconate. 4-Chlorocatechol + Oxygen <=> 3-Chloro-cis,cis-muconate (R04258, EC 1.13.11.1). Catalysed by catechol 1,2-dioxygenase: catA.
- Lactoyl-CoA <=> (S)-Lactate. Lactoyl-CoA + Acetate <=> (S)-Lactate + Acetyl-CoA (R05508, EC 2.8.3.1). Catalysed by propionate CoA-transferase: PtoMrB4_05790.
- Urea-1-carboxylate <=> CO2. Urea-1-carboxylate + H2O <=> 2 CO2 + 2 Ammonia (R00005, EC 3.5.1.54). Catalysed by allophanate hydrolase: PtoMrB4_22290.
- Ferulate <=> Feruloyl-CoA. Ferulate + CoA + ATP <=> Feruloyl-CoA + Products of ATP breakdown (R05744, EC 6.2.1.34). Catalysed by trans-feruloyl-CoA synthase: PtoMrB4_29610.
- (4S,7R)-4-Isopropenyl-7-methyl-2-oxo-oxepanone <=> (3S)-6-Hydroxy-3-isopropenyl-heptanoate. (4S,7R)-4-Isopropenyl-7-methyl-2-oxo-oxepanone + H2O <=> (3S)-6-Hydroxy-3-isopropenyl-heptanoate (R06392, EC 3.1.1.83). Catalysed by epsilon-lactone hydrolase: PtoMrB4_35110.
- 1-Hydroxymethylnaphthalene <=> 1-Naphthaldehyde. 1-Hydroxymethylnaphthalene + NAD+ <=> 1-Naphthaldehyde + NADH + H+ (R06917, EC 1.1.1.1). Catalysed by S-(hydroxymethyl)glutathione dehydrogenase / alcohol dehydrogenase: adhC; alcohol dehydrogenase, propanol-preferring: adhA.
- (2-Naphthyl)methanol <=> 2-Naphthaldehyde. (2-Naphthyl)methanol + NAD+ <=> 2-Naphthaldehyde + NADH + H+ (R06927, EC 1.1.1.1). Catalysed by S-(hydroxymethyl)glutathione dehydrogenase / alcohol dehydrogenase: adhC; alcohol dehydrogenase, propanol-preferring: adhA.
- 2-Phenylacetamide <=> Phenylacetic acid. 2-Phenylacetamide + H2O <=> Phenylacetic acid + Ammonia (R02540, EC 3.5.1.4). Catalysed by amidase: PtoMrB4_02460, PtoMrB4_13140, PtoMrB4_25830, PtoMrB4_45760.
- Phenylacetonitrile <=> Phenylacetic acid. Phenylacetonitrile + 2 H2O <=> Phenylacetic acid + Ammonia (R07855, EC 3.5.5.1). Catalysed by nitrilase: PtoMrB4_31590.
- Benzonitrile <=> Benzoate. Benzonitrile + 2 H2O <=> Benzoate + Ammonia (R05591, EC 3.5.5.1). Catalysed by nitrilase: PtoMrB4_31590.
- Benzamide <=> Benzoate. Benzamide + H2O <=> Benzoate + Ammonia (R05590, EC 3.5.1.4). Catalysed by amidase: PtoMrB4_02460, PtoMrB4_13140, PtoMrB4_25830, PtoMrB4_45760.
- Links (R)-(+)-Citronellal and Citronellate. (R)-(+)-Citronellal + NAD+ + H2O <=> Citronellate + NADH + H+ (R08087, EC 1.2.1.-). Catalysed by citronellol/citronellal dehydrogenase: atuB (PtoMrB4_17810); citronellol/citronellal dehydrogenase: atuG (PtoMrB4_17760).
- Citronellate <=> Citronellyl-CoA. Citronellate + CoA + ATP <=> Citronellyl-CoA + AMP + Diphosphate (R08088, EC 6.2.1.-). Catalysed by citronellyl-CoA synthetase: atuH (PtoMrB4_17750).
- Citronellyl-CoA <=> Geranoyl-CoA. Citronellyl-CoA + Acceptor <=> Geranoyl-CoA + Reduced acceptor (R08089, EC 1.3.99.-). Catalysed by citronellyl-CoA dehydrogenase: atuD (PtoMrB4_17790).
- Links (S)-(-)-Citronellal and Citronellate. (S)-(-)-Citronellal + NAD+ + H2O <=> Citronellate + NADH + H+ (R08096, EC 1.2.1.-). Catalysed by citronellol/citronellal dehydrogenase: atuB; citronellol/citronellal dehydrogenase: atuG.
- 3-Fluorocatechol <=> 2-Fluoro-cis,cis-muconate. 3-Fluorocatechol + Oxygen <=> 2-Fluoro-cis,cis-muconate (R08114, EC 1.13.11.1). Catalysed by catechol 1,2-dioxygenase: catA.
- 4-Fluorocatechol <=> 3-Fluoro-cis,cis-muconate. 4-Fluorocatechol + Oxygen <=> 3-Fluoro-cis,cis-muconate (R08115, EC 1.13.11.1). Catalysed by catechol 1,2-dioxygenase: catA.
- 3-Fluoro-cis,cis-muconate <=> 4-Fluoromuconolactone (R08116, EC 5.5.1.1). Catalysed by muconate cycloisomerase: catB.
- Tetrachlorocatechol <=> Tetrachloro-cis,cis-muconate. Tetrachlorocatechol + Oxygen <=> Tetrachloro-cis,cis-muconate (R09134, EC 1.13.11.1). Catalysed by catechol 1,2-dioxygenase: catA.
- Links beta-Citronellol and (R)-(+)-Citronellal. beta-Citronellol + NAD+ <=> (R)-(+)-Citronellal + NADH + H+ (R10125, EC 1.1.1.-). Catalysed by citronellol/citronellal dehydrogenase: atuB; citronellol/citronellal dehydrogenase: atuG.
- Links (-)-Citronellol and (S)-(-)-Citronellal. (-)-Citronellol + NAD+ <=> (S)-(-)-Citronellal + NADH + H+ (R10126, EC 1.1.1.-). Catalysed by citronellol/citronellal dehydrogenase: atuB; citronellol/citronellal dehydrogenase: atuG.
- Methanesulfonic acid <=> Sulfite. Methanesulfonic acid + Reduced FMN + Oxygen <=> FMN + Sulfite + H2O + Formaldehyde (R10206, EC 1.14.14.34, 1.14.14.5). Catalysed by FMN reductase: msuE (PtoMrB4_37320), PtoMrB4_53820; alkanesulfonate monooxygenase: ssuD_1 (PtoMrB4_37350), ssuD_2 (PtoMrB4_53800).
- 2-Aminoethylphosphonate <=> Phosphonoacetaldehyde. 2-Aminoethylphosphonate + Oxygen + H2O <=> Phosphonoacetaldehyde + Ammonia + Hydrogen peroxide (R13389, EC 1.5.3.27). Catalysed by 2-(methylaminoethyl)phosphonate oxidase: PtoMrB4_27370.
- 3,24-Dioxocholest-4-en-26-oyl-CoA <=> 3-Oxochol-4-en-24-oyl-CoA. 3,24-Dioxocholest-4-en-26-oyl-CoA + CoA <=> 3-Oxochol-4-en-24-oyl-CoA + Propanoyl-CoA (R13467, EC 2.3.1.16). Catalysed by acetyl-CoA acyltransferase: fadA, PtoMrB4_40880.
- 3,22-Dioxochol-4-en-24-oyl-CoA <=> 3-Oxopregnene-20-carboxyl-CoA. 3,22-Dioxochol-4-en-24-oyl-CoA + CoA <=> 3-Oxopregnene-20-carboxyl-CoA + Acetyl-CoA (R13471, EC 2.3.1.16). Catalysed by acetyl-CoA acyltransferase: fadA, PtoMrB4_40880.
- 3-[(3aS,4S,5R,7aS)-5-Hydroxy-7a-methyl-1-oxooctahydro-1H-inden-4-yl]-3-oxopropanoyl-CoA <=> (3aS,4S,5R,7aS)-5-Hydroxy-7a-methyl-1-oxooctahydro-1H-indene-4-carboxyl-CoA + Acetyl-CoA. 3-[(3aS,4S,5R,7aS)-5-Hydroxy-7a-methyl-1-oxooctahydro-1H-inden-4-yl]-3-oxopropanoyl-CoA + CoA <=> (3aS,4S,5R,7aS)-5-Hydroxy-7a-methyl-1-oxooctahydro-1H-indene-4-carboxyl-CoA + Acetyl-CoA (R13479, EC 2.3.1.16). Catalysed by acetyl-CoA acyltransferase: fadA, PtoMrB4_40880.
- 9-Carboxy-6-methyl-3,7-dioxononanoyl-CoA <=> 7-Carboxy-4-methyl-5-oxoheptanoyl-CoA. 9-Carboxy-6-methyl-3,7-dioxononanoyl-CoA + CoA <=> 7-Carboxy-4-methyl-5-oxoheptanoyl-CoA + Acetyl-CoA (R13483, EC 2.3.1.16). Catalysed by acetyl-CoA acyltransferase: fadA, PtoMrB4_40880.
- Guanidine <=> Carboxyguanidine. ATP + Guanidine + HCO3- <=> ADP + Orthophosphate + Carboxyguanidine (R13626, EC 6.3.4.26). Catalysed by urea/guanidine carboxylase: PtoMrB4_22130.
- Carboxyguanidine <=> Urea-1-carboxylate. Carboxyguanidine + H2O <=> Urea-1-carboxylate + Ammonia (R13628, EC 3.5.1.140). Catalysed by carboxyguanidine deiminase: PtoMrB4_22150; carboxyguanidine deiminase: PtoMrB4_22140.

Other genes on the map
- PtoMrB4_16480: CoA transferase [K01796; EC 5.1.99.4]
- fdx (PtoMrB4_45500): ferredoxin, 2Fe-2S [K04755]
- PtoMrB4_37380: dimethyl sulfone monooxygenase SfnG [K17228; EC 1.14.14.35]
- PtoMrB4_29630: crotonase [K18383; EC 4.1.2.61]

Modules complete in this genome
- Pentose phosphate pathway, non-oxidative phase, fructose-6P => ribose-5P (M00007)
- Entner-Doudoroff pathway, glucose-6P => glyceraldehyde-3P + pyruvate (M00008)
- Assimilatory sulfate reduction, sulfate => H2S (M00176)
- Homoprotocatechuate degradation, homoprotocatechuate => 2-oxohept-3-enedioate (M00533)
- Assimilatory nitrate reduction, nitrate => ammonia (M00531)
- Anthranilate degradation, anthranilate => catechol (M00637)
- Catechol ortho-cleavage, catechol => 3-oxoadipate (M00568)
- Phosphate acetyltransferase-acetate kinase pathway, acetyl-CoA => acetate (M00579)
- Lysine degradation, bacteria, L-lysine => glutarate => succinate/acetyl-CoA (M00957)
- Methylcitrate cycle (M00982)
